One subsystem of GCA_013393365.1 (dienerlab/2026_strain_course), a genome-scale metabolic model of an organism or community that the file does not name: 14 reactions and 13 genes.

1. (S)-Lactate:NAD+ oxidoreductase, EC 1.1.1.27
   NAD + L-Lactate ⇌ H+ + Pyruvate + NADH  (cytosol)
   Genes: AP022321_1_1303 or AP022321_1_1662 or AP022321_1_1663
   KEGG R00703; MetaNetX MNXR101040

2. Pyruvate:carbon-dioxide ligase (ADP-forming), EC 6.4.1.1
   Pyruvate + ATP + H2CO3 → Phosphate + H+ + ADP + Oxaloacetate  (cytosol)
   Genes: AP022321_1_1062
   KEGG R00344; MetaNetX MNXR102391

3. (R)-Methylmalonyl-CoA CoA-carbonylmutase, EC 5.4.99.2
   L-methylmalonyl-CoA ⇌ Succinyl-CoA  (cytosol)
   Genes: AP022321_1_1799 and AP022321_1_1800
   KEGG R00833; MetaNetX MNXR101661

4. Propanoyl-CoA: succinate CoA-transferase, EC 2.8.3.27
   Succinate + Propionyl-CoA ⇌ Succinyl-CoA + Propionate  (cytosol)
   Genes: AP022321_1_562
   MetaNetX MNXR123152

5. (S)-malate hydro-lyase (fumarate-forming), EC 4.2.1.2
   L-Malate ⇌ H2O + Fumarate  (cytosol)
   Genes: AP022321_1_1460 or AP022321_1_1668
   KEGG R01082; MetaNetX MNXR99705

6. fumarate reductase, EC 1.3.5.1
   Fumarate + Menaquinol 8 → Succinate + Menaquinone 8  (cytosol)
   Genes: AP022321_1_1739

7. fumarate reductase complex (i.e. FRD, involved in anaerobic respiration, repressed in aerobic respiration), EC 1.3.5.1
   Succinate + Ubiquinone-8 → Fumarate + Ubiquinol-8  (cytosol)
   Genes: AP022321_1_1739

8. fumarate reductase, EC 1.3.5.1
   Fumarate + 2-Demethylmenaquinol 8 → Succinate + 2-Demethylmenaquinone 8  (cytosol)
   Genes: AP022321_1_1739

9. Succinic dehydrogenase, EC 1.3.5.1
   Succinate + Ubiquinone-6 → Fumarate + Ubiquinol-6  (cytosol)
   Genes: AP022321_1_1739

10. fumarate reductase, EC 1.3.5.1
   Fumarate + Menaquinol6 → Succinate + Menaquinone6  (cytosol)
   Genes: AP022321_1_1739

11. succinate dehydrogenase (menaquinol 7:0 proton), EC 1.3.5.1
   Fumarate [cytosol] + mql7 [extracellular space] ⇌ Succinate [cytosol] + Menaquinone 7 [extracellular space]
   Genes: AP022321_1_1739

12. succinate dehydrogenase (methylmenaquinol 7: 0proton), EC 1.3.5.1
   Fumarate [cytosol] + methymenaquinol 7 [extracellular space] → Succinate [cytosol] + methylmenaquinone 7 [extracellular space]
   Genes: AP022321_1_1739

13. 3-Mercaptolactate:NAD+ oxidoreductase, EC 1.1.1.27
   NAD + 3-Mercaptolactate ⇌ H+ + NADH + Mercaptopyruvate  (cytosol)
   Genes: AP022321_1_1303 or AP022321_1_1662 or AP022321_1_1663
   KEGG R03104; MetaNetX MNXR107949

14. methylmalonyl-CoA carboxy-lyase, EC 4.1.1.9
   H+ + L-methylmalonyl-CoA → CO2 + Propionyl-CoA  (cytosol)
   Genes: (AP022321_1_567 and AP022321_1_571) or AP022321_1_1101

Genes: AP022321_1_1062, AP022321_1_1303, AP022321_1_1662, AP022321_1_1663, AP022321_1_1799, AP022321_1_1800, AP022321_1_1460, AP022321_1_1668, AP022321_1_1739, AP022321_1_562, AP022321_1_567, AP022321_1_571, AP022321_1_1101

Subsystem: PWY-8086-GS